AGORA2 Streptococcus agalactiae FSL S3 128: Glycerophospholipid metabolism
Organism: Streptococcus agalactiae FSL S3 128
134 reactions and 42 genes.

1. 14-methyl-hexa-decanoyl-ACP[acyl-carrier-protein] transferase (AIHPDCOATA), EC 2.3.1.180
   14-methyl-hexa-decanoyl-ACP + CoA <=> acyl carrier protein + fa12coa,Anteiso-C17:0 CoA Anteisoheptadecanoyl-CoA  (cytosol)
   Genes: WP_001044784.1 or SAG0033_RS0110180

2. 2-methylbutanoyl-CoA[acyl-carrier-protein] transferase (2MBCOATA), EC 2.3.1.180
   2-methylbutanoyl-CoA(4-) + acyl carrier protein <=> 2-methylbutanoyl-ACP,2-methylbutyryl-ACP + CoA  (cytosol)
   Genes: SAG0033_RS0110180 or WP_001044784.1

3. 12-methyl-tetra-decanoyl-ACP[acyl-carrier-protein] transferase (AIPDCOATA), EC 2.3.1.180
   12-methyl-tetra-decanoyl-ACP + CoA <=> acyl carrier protein + fa4coa,Anteiso-C15:0 CoA Anteisopentadecanoyl-CoA  (cytosol)
   Genes: SAG0033_RS0110180 or WP_001044784.1

4. 2-methylpropionyl-CoA[acyl-carrier-protein] transferase (IBCOATA), EC 2.3.1.180
   acyl carrier protein + isobutyryl-CoA(4-) <=> 2-methylpropionyl-ACP,isobutyryl-ACP + CoA  (cytosol)
   Genes: WP_001044784.1 or SAG0033_RS0110180

5. 14-methyl-pentadecanoyl-ACP[acyl-carrier-protein] transferase (IHDCOATA), EC 2.3.1.180
   14-methyl-pentadecanoyl-ACP + CoA <=> acyl carrier protein + fa6coa,Iso-C16:0 CoA Isohexadecanoyl-CoA  (cytosol)
   Genes: WP_001044784.1 or SAG0033_RS0110180

6. 15-methyl-hexa-decanoyl-ACP[acyl-carrier-protein] transferase (IHPDCOATA), EC 2.3.1.180
   15-methyl-hexa-decanoyl-ACP + CoA <=> acyl carrier protein + fa11coa, Iso-C17:0 CoA Isoheptadecanoyl-CoA  (cytosol)
   Genes: WP_001044784.1 or SAG0033_RS0110180

7. 13-methyl-tetra-decanoyl-ACP[acyl-carrier-protein] transferase (IPDCOATA), EC 2.3.1.180
   13-methyl-tetra-decanoyl-ACP + CoA <=> acyl carrier protein + fa3coa,Iso-C15:0 CoA Isopentadecanoyl-CoA  (cytosol)
   Genes: SAG0033_RS0110180 or WP_001044784.1

8. 12-methyl-tridecanoyl-ACP[acyl-carrier-protein] transferase (ITDCOATA), EC 2.3.1.180
   12-methyl-tridecanoyl-ACP + CoA <=> acyl carrier protein + fa1coa,Iso-C14:0 CoA Isotetradecanoyl-CoA  (cytosol)
   Genes: SAG0033_RS0110180 or WP_001044784.1

9. 3-methylbutanoyl-CoA[acyl-carrier-protein] transferase (IVCOATA), EC 2.3.1.180
   acyl carrier protein + Isovaleryl-CoA <=> 3-methylbutanoyl-ACP,isovaleryl-ACP + CoA  (cytosol)
   Genes: SAG0033_RS0110180 or WP_001044784.1

10. hexadecanoyl-ACP[acyl-carrier-protein] transferase (PMTCOATA), EC 2.3.1.180
   CoA + Palmitoyl-ACP (n-C16:0ACP) <=> acyl carrier protein + Palmitoyl-CoA (n-C16:0CoA)  (cytosol)
   Genes: WP_001044784.1 or SAG0033_RS0110180

11. stearyl-ACP[acyl-carrier-protein] transferase (STCOATA), EC 2.3.1.180
   CoA + Octadecanoyl-ACP (n-C18:0ACP) <=> acyl carrier protein + Stearoyl-CoA (n-C18:0CoA)  (cytosol)
   Genes: WP_001044784.1 or SAG0033_RS0110180

12. tetradecanoyl-ACP[acyl-carrier-protein] transferase (TDCOATA), EC 2.3.1.180
   CoA + Myristoyl-ACP (n-C14:0ACP) <=> acyl carrier protein + Tetradecanoyl-CoA (n-C14:0CoA)  (cytosol)
   Genes: WP_001044784.1 or SAG0033_RS0110180

13. myristoyl-1-acylglycerol-3-phosphate O-acyltransferase (ACOAAGPAT140), EC 2.3.1.51
   1-tetradecanoyl-sn-glycerol 3-phosphate + Tetradecanoyl-CoA (n-C14:0CoA) => CoA + 1,2-ditetradecanoyl-sn-glycerol 3-phosphate  (cytosol)
   Genes: SAG0033_RS0106390

14. CDP-diacylglycerol synthetase (n-C14:0) (DASYN140), EC 2.7.7.41
   CTP + H+ + 1,2-ditetradecanoyl-sn-glycerol 3-phosphate => CDP-1,2-ditetradecanoylglycerol + Diphosphate  (cytosol)
   Genes: QOR44_RS09075 [WP_000664686.1] or SAG0033_RS0110515

15. Phosphatidylglycerol synthase (n-C14:0) (PGSA140), EC 2.7.8.5
   CDP-1,2-ditetradecanoylglycerol + Glycerol 3-phosphate => CMP + H+ + Phosphatidylglycerophosphate (ditetradecanoyl, n-C14:0)  (cytosol)
   Genes: WP_000239225.1 or SAG0033_RS0110465

16. phosphatidylglycerol phosphate phosphatase (n-C14:0) (PGPP140), EC 3.1.3.27
   H2O + Phosphatidylglycerophosphate (ditetradecanoyl, n-C14:0) => Phosphatidylglycerol (ditetradecanoyl, n-C14:0) + phosphate  (cytosol)
   Genes: SAG0033_RS0106640

17. myristoyl-cardiolipin synthase (CLPNS140), EC 2.7.8.-
   2 Phosphatidylglycerol (ditetradecanoyl, n-C14:0) <=> cardiolipin (tetratetradecanoyl, n-C14:0) + Glycerol  (cytosol)
   Genes: SAG0033_RS0108480

18. palmitoyl-cardiolipin synthase (CLPNS160), EC 2.7.8.-
   2 Phosphatidylglycerol (dihexadecanoyl, n-C16:0) <=> cardiolipin (tetrahexadecanoyl, n-C16:0) + Glycerol  (cytosol)
   Genes: SAG0033_RS0108480

19. stearoyl-cardiolipin synthase (CLPNS180), EC 2.7.8.-
   2 Phosphatidylglycerol (dioctadecanoyl, n-C18:0) <=> cardiolipin (tetraoctadecanoyl, n-C18:0) + Glycerol  (cytosol)
   Genes: SAG0033_RS0108480

20. anteisopentadecanoyl-cardiolipin synthase (CLPNSAI15), EC 2.7.8.-
   2 Phosphatidylglycerol (12-methyl-tetradecanoyl, anteiso-C15) <=> cardiolipin (12-methyl-tetradecanoyl, anteiso-C15) + Glycerol  (cytosol)
   Genes: SAG0033_RS0108480

21. anteisoheptadecanoyl-cardiolipin synthase (CLPNSAI17), EC 2.7.8.-
   2 Phosphatidylglycerol (14-methyl-hexadecanoyl, anteiso-C17) <=> cardiolipin (14-methyl-hexadecanoyl, anteiso-C17) + Glycerol  (cytosol)
   Genes: SAG0033_RS0108480

22. isotetradecanoyl-cardiolipin synthase (CLPNSI14), EC 2.7.8.-
   2 Phosphatidylglycerol (12-methyltridecanoyl, iso-C14) <=> cardiolipin (12-methyl-tridecanoyl, iso-C14) + Glycerol  (cytosol)
   Genes: SAG0033_RS0108480

23. isopentadecanoyl-cardiolipin synthase (CLPNSI15), EC 2.7.8.-
   2 Phosphatidylglycerol (13-methyltetradecanoyl, iso-C15) <=> cardiolipin (13-methyl-tetradecanoyl, iso-C15) + Glycerol  (cytosol)
   Genes: SAG0033_RS0108480

24. isohexadecanoyl-cardiolipin synthase (CLPNSI16), EC 2.7.8.-
   2 Phosphatidylglycerol (14-methylpentadecanoyl, iso-C16) <=> cardiolipin (14-methyl-pentadecanoyl, iso-C16) + Glycerol  (cytosol)
   Genes: SAG0033_RS0108480

25. isoheptadecanoyl-cardiolipin synthase (CLPNSI17), EC 2.7.8.-
   2 Phosphatidylglycerol (15-methyl-hexadecanoyl, iso-C17) <=> cardiolipin (15-methyl-hexadecanoyl, iso-C17) + Glycerol  (cytosol)
   Genes: SAG0033_RS0108480

26. Glycerol dehydrogenase (GLYCDx), EC 1.1.1.6
   Glycerol + NAD+ => glycerone + H+ + NADH  (cytosol)
   Genes: (SAG0033_RS0101130 or QOR44_RS09470 [WP_000210838.1] or QOR44_RS01865 [WP_000862118.1] or SAG0033_RS0102550) or (SAG0033_RS0101130 or QOR44_RS09470 [WP_000210838.1] or SAG0033_RS0102550 or QOR44_RS01865 [WP_000862118.1])

27. Glycerol Kinase (GLYK), EC 2.7.1.30
   ATP + Glycerol => ADP + Glycerol 3-phosphate + H+  (cytosol)
   Genes: glpK [WP_000093527.1] or SAG0033_RS0109325

28. glycerol-3-phosphate acyltransferase (C12:0) (G3PAT120), EC 2.3.1.15
   Dodecanoyl-ACP (n-C12:0ACP) + Glycerol 3-phosphate => 1-acyl-sn-glycerol 3-phosphate(2-) + acyl carrier protein  (cytosol)
   Genes: WP_001021322.1 or (SAG0033_RS0103840 and SAG0033_RS0108695)

29. 1-tetradecanoyl-sn-glycerol 3-phosphate O-acyltransferase (n-C12:0) (AGPAT120), EC 2.3.1.51
   1-acyl-sn-glycerol 3-phosphate(2-) + Dodecanoyl-ACP (n-C12:0ACP) => acyl carrier protein + 1,2-didodecanoyl-sn-glycerol 3-phosphate  (cytosol)
   Genes: SAG0033_RS0106390

30. CDP-diacylglycerol synthetase (n-C12:0) (DASYN120), EC 2.7.7.41
   CTP + H+ + 1,2-didodecanoyl-sn-glycerol 3-phosphate => CDP-1,2-didodecanoylglycerol + Diphosphate  (cytosol)
   Genes: SAG0033_RS0110515 or QOR44_RS09075 [WP_000664686.1]

31. Phosphatidylglycerol synthase (n-C12:0) (PGSA120), EC 2.7.8.5
   CDP-1,2-didodecanoylglycerol + Glycerol 3-phosphate => CMP + H+ + Phosphatidylglycerophosphate (didodecanoyl, n-C12:0)  (cytosol)
   Genes: SAG0033_RS0110465 or WP_000239225.1

32. phosphatidylglycerol phosphate phosphatase (n-C14:0) (PGPP120), EC 3.1.3.27
   H2O + Phosphatidylglycerophosphate (didodecanoyl, n-C12:0) => Phosphatidylglycerol (didodecanoyl, n-C12:0) + phosphate  (cytosol)
   Genes: SAG0033_RS0106640

33. glycerol-3-phosphate acyltransferase (C14:0) (G3PAT140), EC 2.3.1.15
   Glycerol 3-phosphate + Myristoyl-ACP (n-C14:0ACP) => 1-tetradecanoyl-sn-glycerol 3-phosphate + acyl carrier protein  (cytosol)
   Genes: WP_001021322.1 or (SAG0033_RS0108695 and SAG0033_RS0103840)

34. 1-tetradecanoyl-sn-glycerol 3-phosphate O-acyltransferase (n-C14:0) (AGPAT140), EC 2.3.1.51
   1-tetradecanoyl-sn-glycerol 3-phosphate + Myristoyl-ACP (n-C14:0ACP) => acyl carrier protein + 1,2-ditetradecanoyl-sn-glycerol 3-phosphate  (cytosol)
   Genes: SAG0033_RS0106390

35. glycerol-3-phosphate acyltransferase (C14:1) (G3PAT141), EC 2.3.1.15
   Glycerol 3-phosphate + cis-tetradec-7-enoyl-[acyl-carrier protein] (n-C14:1) => 1-tetradec-7-enoyl-sn-glycerol 3-phosphate + acyl carrier protein  (cytosol)
   Genes: WP_001021322.1 or (SAG0033_RS0103840 and SAG0033_RS0108695)

36. 1-tetradec-7-enoyl-sn-glycerol 3-phosphate O-acyltransferase (n-C14:1) (AGPAT141), EC 2.3.1.51
   1-tetradec-7-enoyl-sn-glycerol 3-phosphate + cis-tetradec-7-enoyl-[acyl-carrier protein] (n-C14:1) => acyl carrier protein + 1,2-ditetradec-7-enoyl-sn-glycerol 3-phosphate  (cytosol)
   Genes: SAG0033_RS0106390

37. CDP-diacylglycerol synthetase (n-C14:1) (DASYN141), EC 2.7.7.41
   CTP + H+ + 1,2-ditetradec-7-enoyl-sn-glycerol 3-phosphate => CDP-1,2-ditetradec-7-enoylglycerol + Diphosphate  (cytosol)
   Genes: QOR44_RS09075 [WP_000664686.1] or SAG0033_RS0110515

38. Phosphatidylglycerol synthase (n-C14:1) (PGSA141), EC 2.7.8.5
   CDP-1,2-ditetradec-7-enoylglycerol + Glycerol 3-phosphate => CMP + H+ + Phosphatidylglycerophosphate (ditetradec-7-enoyl, n-C14:1)  (cytosol)
   Genes: WP_000239225.1 or SAG0033_RS0110465

39. phosphatidylglycerol phosphate phosphatase (n-C14:1) (PGPP141), EC 3.1.3.27
   H2O + Phosphatidylglycerophosphate (ditetradec-7-enoyl, n-C14:1) => Phosphatidylglycerol (ditetradec-7-enoyl, n-C14:1) + phosphate  (cytosol)
   Genes: SAG0033_RS0106640

40. glycerol-3-phosphate acyltransferase (C16:0) (G3PAT160), EC 2.3.1.15
   Glycerol 3-phosphate + Palmitoyl-ACP (n-C16:0ACP) => 1-hexadecanoyl-sn-glycerol 3-phosphate + acyl carrier protein  (cytosol)
   Genes: WP_001021322.1 or (SAG0033_RS0103840 and SAG0033_RS0108695)

41. palmitoyl-1-acylglycerol-3-phosphate O-acyltransferase (ACOAAGPAT160), EC 2.3.1.51
   1-hexadecanoyl-sn-glycerol 3-phosphate + Palmitoyl-CoA (n-C16:0CoA) => CoA + 1,2-dihexadecanoyl-sn-glycerol 3-phosphate  (cytosol)
   Genes: SAG0033_RS0106390

42. CDP-diacylglycerol synthetase (n-C16:0) (DASYN160), EC 2.7.7.41
   CTP + H+ + 1,2-dihexadecanoyl-sn-glycerol 3-phosphate => CDP-1,2-dihexadecanoylglycerol + Diphosphate  (cytosol)
   Genes: SAG0033_RS0110515 or QOR44_RS09075 [WP_000664686.1]

43. Phosphatidylglycerol synthase (n-C16:0) (PGSA160), EC 2.7.8.5
   CDP-1,2-dihexadecanoylglycerol + Glycerol 3-phosphate => CMP + H+ + Phosphatidylglycerophosphate (dihexadecanoyl, n-C16:0)  (cytosol)
   Genes: SAG0033_RS0110465 or WP_000239225.1

44. phosphatidylglycerol phosphate phosphatase (n-C16:0) (PGPP160), EC 3.1.3.27
   H2O + Phosphatidylglycerophosphate (dihexadecanoyl, n-C16:0) => Phosphatidylglycerol (dihexadecanoyl, n-C16:0) + phosphate  (cytosol)
   Genes: SAG0033_RS0106640

45. 1-hexadecanoyl-sn-glycerol 3-phosphate O-acyltransferase (n-C16:0) (AGPAT160), EC 2.3.1.51
   1-hexadecanoyl-sn-glycerol 3-phosphate + Palmitoyl-ACP (n-C16:0ACP) => acyl carrier protein + 1,2-dihexadecanoyl-sn-glycerol 3-phosphate  (cytosol)
   Genes: SAG0033_RS0106390

46. glycerol-3-phosphate acyltransferase (C16:1) (G3PAT161), EC 2.3.1.15
   Glycerol 3-phosphate + cis-hexadec-9-enoyl-[acyl-carrier protein] (n-C16:1) => 1-hexadec-9-enoyl-sn-glycerol 3-phosphate + acyl carrier protein  (cytosol)
   Genes: WP_001021322.1 or (SAG0033_RS0103840 and SAG0033_RS0108695)

47. 1-hexadec-7-enoyl-sn-glycerol 3-phosphate O-acyltransferase (n-C16:1) (AGPAT161), EC 2.3.1.51
   1-hexadec-9-enoyl-sn-glycerol 3-phosphate + cis-hexadec-9-enoyl-[acyl-carrier protein] (n-C16:1) => acyl carrier protein + 1,2-dihexadec-9-enoyl-sn-glycerol 3-phosphate  (cytosol)
   Genes: SAG0033_RS0106390

48. CDP-diacylglycerol synthetase (n-C16:1) (DASYN161), EC 2.7.7.41
   CTP + H+ + 1,2-dihexadec-9-enoyl-sn-glycerol 3-phosphate => CDP-1,2-dihexadec-9-enoylglycerol + Diphosphate  (cytosol)
   Genes: SAG0033_RS0110515 or QOR44_RS09075 [WP_000664686.1]

49. Phosphatidylglycerol synthase (n-C16:1) (PGSA161), EC 2.7.8.5
   CDP-1,2-dihexadec-9-enoylglycerol + Glycerol 3-phosphate => CMP + H+ + Phosphatidylglycerophosphate (dihexadec-9-enoyl, n-C16:1)  (cytosol)
   Genes: SAG0033_RS0110465 or WP_000239225.1

50. phosphatidylglycerol phosphate phosphatase (n-C16:1) (PGPP161), EC 3.1.3.27
   H2O + Phosphatidylglycerophosphate (dihexadec-9-enoyl, n-C16:1) => Phosphatidylglycerol (dihexadec-9-enoyl, n-C16:1) + phosphate  (cytosol)
   Genes: SAG0033_RS0106640

51. glycerol-3-phosphate acyltransferase (C18:0) (G3PAT180), EC 2.3.1.15
   Glycerol 3-phosphate + Octadecanoyl-ACP (n-C18:0ACP) => 1-octadecanoyl-sn-glycerol 3-phosphate + acyl carrier protein  (cytosol)
   Genes: WP_001021322.1 or (SAG0033_RS0108695 and SAG0033_RS0103840)

52. stearoyl-1-acylglycerol-3-phosphate O-acyltransferase (ACOAAGPAT180), EC 2.3.1.51
   1-octadecanoyl-sn-glycerol 3-phosphate + Stearoyl-CoA (n-C18:0CoA) => CoA + 1,2-dioctadecanoyl-sn-glycerol 3-phosphate  (cytosol)
   Genes: SAG0033_RS0106390

53. CDP-diacylglycerol synthetase (n-C18:0) (DASYN180), EC 2.7.7.41
   CTP + H+ + 1,2-dioctadecanoyl-sn-glycerol 3-phosphate => CDP-1,2-dioctadecanoylglycerol + Diphosphate  (cytosol)
   Genes: SAG0033_RS0110515 or QOR44_RS09075 [WP_000664686.1]

54. Phosphatidylglycerol synthase (n-C18:0) (PGSA180), EC 2.7.8.5
   CDP-1,2-dioctadecanoylglycerol + Glycerol 3-phosphate => CMP + H+ + Phosphatidylglycerophosphate (dioctadecanoyl, n-C18:0)  (cytosol)
   Genes: WP_000239225.1 or SAG0033_RS0110465

55. phosphatidylglycerol phosphate phosphatase (n-C18:0) (PGPP180), EC 3.1.3.27
   H2O + Phosphatidylglycerophosphate (dioctadecanoyl, n-C18:0) => Phosphatidylglycerol (dioctadecanoyl, n-C18:0) + phosphate  (cytosol)
   Genes: SAG0033_RS0106640

56. Phosphatidylserine syntase (n-C18:0) (PSSA180), EC 2.7.8.8
   CDP-1,2-dioctadecanoylglycerol + L-serine => CMP + H+ + phosphatidylserine (dioctadecanoyl, n-C18:0)  (cytosol)

57. Phosphatidylserine decarboxylase (n-C18:0) (PSD180), EC 4.1.1.65
   H+ + phosphatidylserine (dioctadecanoyl, n-C18:0) => CO2 + phosphatidylethanolamine (dioctadecanoyl, n-C18:0)  (cytosol)

58. Phosphatidate phosphatase (n-C18:0) (PAPA180), EC 3.1.3.4
   H2O + 1,2-dioctadecanoyl-sn-glycerol 3-phosphate => 1,2-Diacyl-sn-glycerol (dioctadecanoyl, n-C18:0) + phosphate  (cytosol)

59. diacylglycerol kinase (n-C18:0) (DAGK180), EC 2.7.1.107
   1,2-Diacyl-sn-glycerol (dioctadecanoyl, n-C18:0) + ATP => ADP + H+ + 1,2-dioctadecanoyl-sn-glycerol 3-phosphate  (cytosol)
   Genes: WP_000833759.1 or SAG0033_RS0103470 or WP_000744288.1

60. 1-octadecanoyl-sn-glycerol 3-phosphate O-acyltransferase (n-C18:0) (AGPAT180), EC 2.3.1.51
   1-octadecanoyl-sn-glycerol 3-phosphate + Octadecanoyl-ACP (n-C18:0ACP) => acyl carrier protein + 1,2-dioctadecanoyl-sn-glycerol 3-phosphate  (cytosol)
   Genes: SAG0033_RS0106390

61. glycerol-3-phosphate acyltransferase (C18:1) (G3PAT181), EC 2.3.1.15
   Glycerol 3-phosphate + cis-octadec-11-enoyl-[acyl-carrier protein] (n-C18:1) => 1-octadec-11-enoyl-sn-glycerol 3-phosphate + acyl carrier protein  (cytosol)
   Genes: WP_001021322.1 or (SAG0033_RS0108695 and SAG0033_RS0103840)

62. 1-octadec-7-enoyl-sn-glycerol 3-phosphate O-acyltransferase (n-C18:1) (AGPAT181), EC 2.3.1.51
   1-octadec-11-enoyl-sn-glycerol 3-phosphate + cis-octadec-11-enoyl-[acyl-carrier protein] (n-C18:1) => acyl carrier protein + 1,2-dioctadec-11-enoyl-sn-glycerol 3-phosphate  (cytosol)
   Genes: SAG0033_RS0106390

63. CDP-diacylglycerol synthetase (n-C18:1) (DASYN181), EC 2.7.7.41
   CTP + H+ + 1,2-dioctadec-11-enoyl-sn-glycerol 3-phosphate => CDP-1,2-dioctadec-11-enoylglycerol + Diphosphate  (cytosol)
   Genes: SAG0033_RS0110515 or QOR44_RS09075 [WP_000664686.1]

64. Phosphatidylglycerol synthase (n-C18:1) (PGSA181), EC 2.7.8.5
   CDP-1,2-dioctadec-11-enoylglycerol + Glycerol 3-phosphate => CMP + H+ + Phosphatidylglycerophosphate (dioctadec-11-enoyl, n-C18:1)  (cytosol)
   Genes: WP_000239225.1 or SAG0033_RS0110465

65. phosphatidylglycerol phosphate phosphatase (n-C18:1) (PGPP181), EC 3.1.3.27
   H2O + Phosphatidylglycerophosphate (dioctadec-11-enoyl, n-C18:1) => Phosphatidylglycerol (dioctadec-11-enoyl, n-C18:1) + phosphate  (cytosol)
   Genes: SAG0033_RS0106640

66. anteisopentadecanoyl-glycerol-3-phosphate O-acyltransferase (G3PATAI15), EC 2.3.1.15
   fa4coa,Anteiso-C15:0 CoA Anteisopentadecanoyl-CoA + Glycerol 3-phosphate + H+ => 1-anteisopentadecanoyl-sn-glycerol 3-phosphate (12-methyl-tetradecanoyl, anteiso-C15) + CoA  (cytosol)
   Genes: WP_001021322.1 or (SAG0033_RS0103840 and SAG0033_RS0108695)

67. anteisopentadecanoyl-1-acylglycerol-3-phosphate O-acyltransferase (ACOAAGPATAI15), EC 2.3.1.51
   1-anteisopentadecanoyl-sn-glycerol 3-phosphate (12-methyl-tetradecanoyl, anteiso-C15) + fa4coa,Anteiso-C15:0 CoA Anteisopentadecanoyl-CoA => CoA + H+ + 1,2-dianteisopentadecanoyl-sn-glycerol 3-phosphate (12-methyl-tetradecanoyl, anteiso-C15)  (cytosol)
   Genes: SAG0033_RS0106390

68. anteisopentadecanoyl-phosphatidate cytidylyltransferase (DASYNAI15), EC 2.7.7.41
   CTP + H+ + 1,2-dianteisopentadecanoyl-sn-glycerol 3-phosphate (12-methyl-tetradecanoyl, anteiso-C15) => CDP-1,2-dianteisopentadecanoylglycerol (12-methyl-tetradecanoyl, anteiso-C15) + Diphosphate  (cytosol)
   Genes: SAG0033_RS0110515 or QOR44_RS09075 [WP_000664686.1]

69. anteisopentadecanoyl-CDPdiacylglycerolsn-glycerol-3-phosphate 3-phosphatidyltransferase (PGSAAI15), EC 2.7.8.5
   CDP-1,2-dianteisopentadecanoylglycerol (12-methyl-tetradecanoyl, anteiso-C15) + Glycerol 3-phosphate => CMP + H+ + Phosphatidylglycerophosphate (12-methyl-tetradecanoyl, anteiso-C15)  (cytosol)
   Genes: SAG0033_RS0110465 or WP_000239225.1

70. anteisopentadecanoyl-Phosphatidylglycerophosphate phosphohydrolase (PGPPAI15), EC 3.1.3.27
   H2O + Phosphatidylglycerophosphate (12-methyl-tetradecanoyl, anteiso-C15) => Phosphatidylglycerol (12-methyl-tetradecanoyl, anteiso-C15) + phosphate  (cytosol)
   Genes: SAG0033_RS0106640

71. anteisoheptadecanoyl-glycerol-3-phosphate O-acyltransferase (G3PATAI17), EC 2.3.1.15
   fa12coa,Anteiso-C17:0 CoA Anteisoheptadecanoyl-CoA + Glycerol 3-phosphate => 1-anteisoheptadecanoyl-sn-glycerol 3-phosphate (14-methyl-hexadecanoyl, anteiso-C17) + CoA  (cytosol)
   Genes: WP_001021322.1 or (SAG0033_RS0103840 and SAG0033_RS0108695)

72. anteisoheptadecanoyl-1-acylglycerol-3-phosphate O-acyltransferase (ACOAAGPATAI17), EC 2.3.1.51
   1-anteisoheptadecanoyl-sn-glycerol 3-phosphate (14-methyl-hexadecanoyl, anteiso-C17) + fa12coa,Anteiso-C17:0 CoA Anteisoheptadecanoyl-CoA => CoA + 1,2-dianteisoheptadecanoyl-sn-glycerol 3-phosphate (14-methyl-hexadecanoyl, anteiso-C17)  (cytosol)
   Genes: SAG0033_RS0106390

73. anteisoheptadecanoyl-phosphatidate cytidylyltransferase (DASYNAI17), EC 2.7.7.41
   CTP + H+ + 1,2-dianteisoheptadecanoyl-sn-glycerol 3-phosphate (14-methyl-hexadecanoyl, anteiso-C17) => CDP-1,2-dianteisoheptadecanoylglycerol (14-methyl-hexadecanoyl, anteiso-C17) + Diphosphate  (cytosol)
   Genes: SAG0033_RS0110515 or QOR44_RS09075 [WP_000664686.1]

74. anteisoheptadecanoyl-CDPdiacylglycerolsn-glycerol-3-phosphate 3-phosphatidyltransferase (PGSAAI17), EC 2.7.8.5
   CDP-1,2-dianteisoheptadecanoylglycerol (14-methyl-hexadecanoyl, anteiso-C17) + Glycerol 3-phosphate => CMP + H+ + Phosphatidylglycerophosphate (14-methyl-hexadecanoyl, anteiso-C17)  (cytosol)
   Genes: WP_000239225.1 or SAG0033_RS0110465

75. anteisoheptadecanoyl-Phosphatidylglycerophosphate phosphohydrolase (PGPPAI17), EC 3.1.3.27
   H2O + Phosphatidylglycerophosphate (14-methyl-hexadecanoyl, anteiso-C17) => Phosphatidylglycerol (14-methyl-hexadecanoyl, anteiso-C17) + phosphate  (cytosol)
   Genes: SAG0033_RS0106640

76. anteisoheptadecanoyl-CDPdiacylglycerol-serine O-phosphatidyltransferase (PSSAAI17), EC 2.7.8.8
   CDP-1,2-dianteisoheptadecanoylglycerol (14-methyl-hexadecanoyl, anteiso-C17) + L-serine => CMP + H+ + Phosphatidylserine (14-methyl-hexadecanoyl, anteiso-C17)  (cytosol)

77. anteisoheptadecanoyl-phosphatidylserine decarboxylase (PSDAI17), EC 4.1.1.65
   H+ + Phosphatidylserine (14-methyl-hexadecanoyl, anteiso-C17) => CO2 + Phosphatidylethanolamine (14-methyl-hexadecanoyl, anteiso-C17)  (cytosol)

78. anteisoheptadecanoyl-phosphatidic acid phosphatase (PAAI17P), EC 3.1.3.4
   H2O + 1,2-dianteisoheptadecanoyl-sn-glycerol 3-phosphate (14-methyl-hexadecanoyl, anteiso-C17) => 1,2-Dianteisoheptadecanoyl-sn-glycerol + phosphate  (cytosol)

79. anteisoheptadecanoyl-UDP-glucosyltransferase (monoglucosyl) (AIHDUDPMG)
   1,2-Dianteisoheptadecanoyl-sn-glycerol + UDPglucose <=> H+ + Monoglucosyl-1,2 dianteisoheptadecanoylglycerol + UDP  (cytosol)

80. anteisoheptadecanoyl-UDP-glucosyltransferase (diglucosyl) (AIHDUPDG)
   Monoglucosyl-1,2 dianteisoheptadecanoylglycerol + UDPglucose <=> Diglucosyl-1,2 dianteisoheptadecanoylglycerol + H+ + UDP  (cytosol)

81. anteisoheptadecanoyl-Diacylglycerol kinase (IAHDGK), EC 2.7.1.107
   1,2-Dianteisoheptadecanoyl-sn-glycerol + ATP => ADP + H+ + 1,2-dianteisoheptadecanoyl-sn-glycerol 3-phosphate (14-methyl-hexadecanoyl, anteiso-C17)  (cytosol)
   Genes: WP_000744288.1 or WP_000833759.1 or SAG0033_RS0103470

82. isotetradecanoyl-glycerol-3-phosphate O-acyltransferase (G3PATI14), EC 2.3.1.15
   Glycerol 3-phosphate + H+ + fa1coa,Iso-C14:0 CoA Isotetradecanoyl-CoA => 1-isotetradecanoyl-sn-glycerol 3-phosphate (12-methyl-tridecanoyl, iso-C14) + CoA  (cytosol)
   Genes: WP_001021322.1 or (SAG0033_RS0108695 and SAG0033_RS0103840)

83. isotetradecanoyl-1-acylglycerol-3-phosphate O-acyltransferase (ACOAAGPATI14), EC 2.3.1.51
   1-isotetradecanoyl-sn-glycerol 3-phosphate (12-methyl-tridecanoyl, iso-C14) + fa1coa,Iso-C14:0 CoA Isotetradecanoyl-CoA => CoA + H+ + 1,2-diisotetradecanoyl-sn-glycerol 3-phosphate (12-methyl-tridecanoyl, iso-C14)  (cytosol)
   Genes: SAG0033_RS0106390

84. isotetradecanoyl-phosphatidate cytidylyltransferase (DASYNI14), EC 2.7.7.41
   CTP + H+ + 1,2-diisotetradecanoyl-sn-glycerol 3-phosphate (12-methyl-tridecanoyl, iso-C14) => CDP-1,2-diisotetradecanoylglycerol (12-methyl-tridecanoyl, iso-C14) + Diphosphate  (cytosol)
   Genes: SAG0033_RS0110515 or QOR44_RS09075 [WP_000664686.1]

85. isotetradecanoyl-CDPdiacylglycerolsn-glycerol-3-phosphate 3-phosphatidyltransferase (PGSAI14), EC 2.7.8.5
   CDP-1,2-diisotetradecanoylglycerol (12-methyl-tridecanoyl, iso-C14) + Glycerol 3-phosphate => CMP + H+ + Phosphatidylglycerophosphate (12-methyltridecanoyl, iso-C14)  (cytosol)
   Genes: WP_000239225.1 or SAG0033_RS0110465

86. isotetradecanoyl-Phosphatidylglycerophosphate phosphohydrolase (PGPPI14), EC 3.1.3.27
   H2O + Phosphatidylglycerophosphate (12-methyltridecanoyl, iso-C14) => Phosphatidylglycerol (12-methyltridecanoyl, iso-C14) + phosphate  (cytosol)
   Genes: SAG0033_RS0106640

87. isopentadecanoyl-glycerol-3-phosphate O-acyltransferase (G3PATI15), EC 2.3.1.15
   Glycerol 3-phosphate + H+ + fa3coa,Iso-C15:0 CoA Isopentadecanoyl-CoA => 1-isopentadecanoyl-sn-glycerol 3-phosphate (13-methyl-tetradecanoyl, iso-C15) + CoA  (cytosol)
   Genes: WP_001021322.1 or (SAG0033_RS0108695 and SAG0033_RS0103840)

88. isopentadecanoyl-1-acylglycerol-3-phosphate O-acyltransferase (ACOAAGPATI15), EC 2.3.1.51
   1-isopentadecanoyl-sn-glycerol 3-phosphate (13-methyl-tetradecanoyl, iso-C15) + fa3coa,Iso-C15:0 CoA Isopentadecanoyl-CoA => CoA + H+ + 1,2-diisopentadecanoyl-sn-glycerol 3-phosphate (13-methyl-tetradecanoyl, iso-C15)  (cytosol)
   Genes: SAG0033_RS0106390

89. isopentadecanoyl-phosphatidate cytidylyltransferase (DASYNI15), EC 2.7.7.41
   CTP + H+ + 1,2-diisopentadecanoyl-sn-glycerol 3-phosphate (13-methyl-tetradecanoyl, iso-C15) => CDP-1,2-diisopentadecanoylglycerol (13-methyl-tetradecanoyl, iso-C15) + Diphosphate  (cytosol)
   Genes: SAG0033_RS0110515 or QOR44_RS09075 [WP_000664686.1]

90. isopentadecanoyl-CDPdiacylglycerolsn-glycerol-3-phosphate 3-phosphatidyltransferase (PGSAI15), EC 2.7.8.5
   CDP-1,2-diisopentadecanoylglycerol (13-methyl-tetradecanoyl, iso-C15) + Glycerol 3-phosphate => CMP + H+ + Phosphatidylglycerophosphate (13-methyltetradecanoyl, iso-C15)  (cytosol)
   Genes: SAG0033_RS0110465 or WP_000239225.1

91. isopentadecanoyl-Phosphatidylglycerophosphate phosphohydrolase (PGPPI15), EC 3.1.3.27
   H2O + Phosphatidylglycerophosphate (13-methyltetradecanoyl, iso-C15) => Phosphatidylglycerol (13-methyltetradecanoyl, iso-C15) + phosphate  (cytosol)
   Genes: SAG0033_RS0106640

92. isohexadecanoyl-glycerol-3-phosphate O-acyltransferase (G3PATI16), EC 2.3.1.15
   Glycerol 3-phosphate + H+ + fa6coa,Iso-C16:0 CoA Isohexadecanoyl-CoA => 1-isohexadecanoyl-sn-glycerol 3-phosphate (14-methyl-pentadecanoyl, iso-C16) + CoA  (cytosol)
   Genes: WP_001021322.1 or (SAG0033_RS0108695 and SAG0033_RS0103840)

93. isohexadecanoyl-1-acylglycerol-3-phosphate O-acyltransferase (ACOAAGPATI16), EC 2.3.1.51
   1-isohexadecanoyl-sn-glycerol 3-phosphate (14-methyl-pentadecanoyl, iso-C16) + fa6coa,Iso-C16:0 CoA Isohexadecanoyl-CoA => CoA + H+ + 1,2-diisohexadecanoyl-sn-glycerol 3-phosphate (14-methyl-pentadecanoyl, iso-C16)  (cytosol)
   Genes: SAG0033_RS0106390

94. isohexadecanoyl-phosphatidate cytidylyltransferase (DASYNI16), EC 2.7.7.41
   CTP + H+ + 1,2-diisohexadecanoyl-sn-glycerol 3-phosphate (14-methyl-pentadecanoyl, iso-C16) => CDP-1,2-diisohexadecanoylglycerol (14-methyl-pentadecanoyl, iso-C16) + Diphosphate  (cytosol)
   Genes: QOR44_RS09075 [WP_000664686.1] or SAG0033_RS0110515

95. isohexadecanoyl-CDPdiacylglycerolsn-glycerol-3-phosphate 3-phosphatidyltransferase (PGSAI16), EC 2.7.8.5
   CDP-1,2-diisohexadecanoylglycerol (14-methyl-pentadecanoyl, iso-C16) + Glycerol 3-phosphate => CMP + H+ + Phosphatidylglycerophosphate (14-methylpentadecanoyl, iso-C16)  (cytosol)
   Genes: SAG0033_RS0110465 or WP_000239225.1

96. isohexadecanoyl-Phosphatidylglycerophosphate phosphohydrolase (PGPPI16), EC 3.1.3.27
   H2O + Phosphatidylglycerophosphate (14-methylpentadecanoyl, iso-C16) => Phosphatidylglycerol (14-methylpentadecanoyl, iso-C16) + phosphate  (cytosol)
   Genes: SAG0033_RS0106640

97. isoheptadecanoyl-glycerol-3-phosphate O-acyltransferase (G3PATI17), EC 2.3.1.15
   Glycerol 3-phosphate + fa11coa, Iso-C17:0 CoA Isoheptadecanoyl-CoA => 1-isoheptadecanoyl-sn-glycerol 3-phosphate (15-methyl-hexadecanoyl, iso-C17) + CoA  (cytosol)
   Genes: WP_001021322.1 or (SAG0033_RS0108695 and SAG0033_RS0103840)

98. isoheptadecanoyl-1-acylglycerol-3-phosphate O-acyltransferase (ACOAAGPATI17), EC 2.3.1.51
   1-isoheptadecanoyl-sn-glycerol 3-phosphate (15-methyl-hexadecanoyl, iso-C17) + fa11coa, Iso-C17:0 CoA Isoheptadecanoyl-CoA => CoA + 1,2-diisoheptadecanoyl-sn-glycerol 3-phosphate (15-methyl-hexadecanoyl, iso-C17)  (cytosol)
   Genes: SAG0033_RS0106390

99. isoheptadecanoyl-phosphatidate cytidylyltransferase (DASYNI17), EC 2.7.7.41
   CTP + H+ + 1,2-diisoheptadecanoyl-sn-glycerol 3-phosphate (15-methyl-hexadecanoyl, iso-C17) => CDP-1,2-diisoheptadecanoylglycerol (15-methyl-hexadecanoyl, iso-C17) + Diphosphate  (cytosol)
   Genes: SAG0033_RS0110515 or QOR44_RS09075 [WP_000664686.1]

100. isoheptadecanoyl-CDPdiacylglycerolsn-glycerol-3-phosphate 3-phosphatidyltransferase (PGSAI17), EC 2.7.8.5
   CDP-1,2-diisoheptadecanoylglycerol (15-methyl-hexadecanoyl, iso-C17) + Glycerol 3-phosphate => CMP + H+ + Phosphatidylglycerophosphate (15-methyl-hexadecanoyl, iso-C17)  (cytosol)
   Genes: SAG0033_RS0110465 or WP_000239225.1

101. isoheptadecanoyl-Phosphatidylglycerophosphate phosphohydrolase (PGPPI17), EC 3.1.3.27
   H2O + Phosphatidylglycerophosphate (15-methyl-hexadecanoyl, iso-C17) => Phosphatidylglycerol (15-methyl-hexadecanoyl, iso-C17) + phosphate  (cytosol)
   Genes: SAG0033_RS0106640

102. isoheptadecanoyl-CDPdiacylglycerol-serine O-phosphatidyltransferase (PSSAI17), EC 2.7.8.8
   CDP-1,2-diisoheptadecanoylglycerol (15-methyl-hexadecanoyl, iso-C17) + L-serine => CMP + H+ + Phosphatidylserine (15-methyl-hexadecanoyl, iso-C17)  (cytosol)

103. isoheptadecanoyl-phosphatidylserine decarboxylase (PSDI17), EC 4.1.1.65
   H+ + Phosphatidylserine (15-methyl-hexadecanoyl, iso-C17) => CO2 + Phosphatidylethanolamine (15-methyl-hexadecanoyl, iso-C17)  (cytosol)

104. isoheptadecanoyl-phosphatidic acid phosphatase (PAI17P), EC 3.1.3.4
   H2O + 1,2-diisoheptadecanoyl-sn-glycerol 3-phosphate (15-methyl-hexadecanoyl, iso-C17) => 1,2-Diisoheptadecanoyl-sn-glycerol + phosphate  (cytosol)

105. isoheptadecanoyl-Diacylglycerol kinase (IHDGK), EC 2.7.1.107
   1,2-Diisoheptadecanoyl-sn-glycerol + ATP => ADP + H+ + 1,2-diisoheptadecanoyl-sn-glycerol 3-phosphate (15-methyl-hexadecanoyl, iso-C17)  (cytosol)
   Genes: SAG0033_RS0103470 or WP_000833759.1 or WP_000744288.1

106. glycerol-3-phosphate cytidylyltransferase (G3PCT), EC 2.7.7.39
   CTP + Glycerol 3-phosphate + H+ => CDPglycerol + Diphosphate  (cytosol)

107. Glycerol-3-Phosphate Dehydrogenase (NAD) (G3PD1), EC 1.1.1.94
   Glycerol 3-phosphate + NAD+ <=> Dihydroxyacetone phosphate + H+ + NADH  (cytosol)
   Genes: SAG0033_RS0107600 or SAG0033_RS0107600

108. Alkaline Phosphatase (ALKP), EC 3.1.3.1
   Dihydroxyacetone phosphate + H2O => glycerone + phosphate  (cytosol)
   Genes: WP_000721256.1

109. glycerol-3-phosphate dehydrogenase (NADP) (G3PD2), EC 1.1.1.94
   Glycerol 3-phosphate + NADP+ => Dihydroxyacetone phosphate + H+ + NADPH  (cytosol)
   Genes: SAG0033_RS0107600 or SAG0033_RS0107600

110. glycerol-3-phosphate dehydrogenase (ubiquinone-8) (G3PD5), EC 1.1.99.5
   Glycerol 3-phosphate + Ubiquinone-8 => Dihydroxyacetone phosphate + Ubiquinol-8  (cytosol)
   Genes: WP_000166109.1

111. glycerol 3 phosphate dehydrogenase FAD (G3PD8), EC 1.1.5.3
   FAD + Glycerol 3-phosphate => Dihydroxyacetone phosphate + FADH2  (cytosol)
   Genes: WP_000166109.1

112. glycerol 3 phosphate oxidase (G3PO), EC 1.1.3.21
   Glycerol 3-phosphate + O2 => Dihydroxyacetone phosphate + Hydrogen peroxide  (cytosol)
   Genes: WP_000396087.1 or SAG0033_RS0109320

113. apolipoprotein N acyl transferase (APAT), EC 2.3.1.-
   Acetyl-CoA + H2O + 2,3,4,5-Tetrahydrodipicolinate <=> N Acetyl L 2 amino 6 oxopimelate + CoA  (cytosol)
   Genes: 1154791.3.2085.peg

114. CTP:D-fructose-6-phosphate 1-phosphotransferase (CTPF6PT)
   CTP + D-Fructose 6-phosphate <=> CDP + D-Fructose 1,6-bisphosphate + H+  (cytosol)
   Genes: SAG0033_RS0111095

115. diacylglycerol kinase (n-C12:0) (DAGK120), EC 2.7.1.107
   1,2-Diacyl-sn-glycerol (didodecanoyl, n-C12:0) + ATP => ADP + H+ + 1,2-didodecanoyl-sn-glycerol 3-phosphate  (cytosol)
   Genes: WP_000744288.1 or SAG0033_RS0103470 or WP_000833759.1

116. diacylglycerol kinase (n-C14:0) (DAGK140), EC 2.7.1.107
   1,2-Diacyl-sn-glycerol (ditetradecanoyl, n-C14:0) + ATP => ADP + H+ + 1,2-ditetradecanoyl-sn-glycerol 3-phosphate  (cytosol)
   Genes: WP_000833759.1 or SAG0033_RS0103470 or WP_000744288.1

117. diacylglycerol kinase (n-C14:1) (DAGK141), EC 2.7.1.107
   1,2-Diacyl-sn-glycerol (ditetradec-7-enoyl, n-C14:1) + ATP => ADP + H+ + 1,2-ditetradec-7-enoyl-sn-glycerol 3-phosphate  (cytosol)
   Genes: SAG0033_RS0103470 or WP_000833759.1 or WP_000744288.1

118. diacylglycerol kinase (n-C16:0) (DAGK160), EC 2.7.1.107
   1,2-Diacyl-sn-glycerol (dihexadecanoyl, n-C16:0) + ATP => ADP + H+ + 1,2-dihexadecanoyl-sn-glycerol 3-phosphate  (cytosol)
   Genes: SAG0033_RS0103470 or WP_000833759.1 or WP_000744288.1

119. diacylglycerol kinase (n-C16:1) (DAGK161), EC 2.7.1.107
   1,2-Diacyl-sn-glycerol (dihexadec-9-enoyl, n-C16:1) + ATP => ADP + H+ + 1,2-dihexadec-9-enoyl-sn-glycerol 3-phosphate  (cytosol)
   Genes: WP_000744288.1 or WP_000833759.1 or SAG0033_RS0103470

120. diacylglycerol kinase (n-C18:1) (DAGK181), EC 2.7.1.107
   1,2-Diacyl-sn-glycerol (dioctadec-11-enoyl, n-C18:1) + ATP => ADP + H+ + 1,2-dioctadec-11-enoyl-sn-glycerol 3-phosphate  (cytosol)
   Genes: WP_000744288.1 or SAG0033_RS0103470 or WP_000833759.1

121. Ethanolamine-Phosphate Cytidylyltransferase (EPCTX), EC 2.7.7.14
   (2-Aminoethyl)phosphonate + CTP + H+ => CMP-2-aminoethylphosphonate + Diphosphate  (cytosol)
   Genes: SAG0033_RS0105955

122. Glycerophosphodiester Phosphodiesterase (Glycerophosphocholine) (GPDDA1), EC 3.1.4.2, 3.1.4.46
   sn-Glycero-3-phosphocholine + H2O => Choline + Glycerol 3-phosphate + H+  (cytosol)
   Genes: WP_000942622.1 or SAG0033_RS0102855

123. Choline dehydrogenase (NADP) (CHOLDH)
   Choline + NADP+ <=> betaine aldehyde + H+ + NADPH  (cytosol)
   Genes: SAG0033_RS0108865 or SAG0033_RS0108870 or WP_001200715.1

124. Choline Kinase (CHOLK), EC 2.7.1.32
   ATP + Choline => ADP + choline phosphate(1-) + H+  (cytosol)
   Genes: SAG0033_RS0104920 or WP_000659719.1

125. Glycerophosphodiester phosphodiesterase (Glycerophosphoethanolamine) (GPDDA2), EC 3.1.4.46
   sn-Glycero-3-phosphoethanolamine + H2O => Ethanolamine + Glycerol 3-phosphate + H+  (cytosol)
   Genes: WP_000942622.1 or SAG0033_RS0102855

126. Glycerophosphodiester phosphodiesterase (Glycerophosphoglycerol) (GPDDA4), EC 3.1.4.46
   Glycerophosphoglycerol + H2O => Glycerol 3-phosphate + Glycerol + H+  (cytosol)
   Genes: WP_000942622.1 or SAG0033_RS0102855

127. anteisopentadecanoyl-Diacylglycerol kinase (IAPDGK), EC 2.7.1.107
   1,2-Dianteisopentadecanoyl-sn-glycerol + ATP => ADP + H+ + 1,2-dianteisopentadecanoyl-sn-glycerol 3-phosphate (12-methyl-tetradecanoyl, anteiso-C15)  (cytosol)
   Genes: WP_000833759.1 or SAG0033_RS0103470 or WP_000744288.1

128. isohexadecanoyl-Diacylglycerol kinase (IHXDGK), EC 2.7.1.107
   1,2-Diisohexadecanoyl-sn-glycerol + ATP => ADP + H+ + 1,2-diisohexadecanoyl-sn-glycerol 3-phosphate (14-methyl-pentadecanoyl, iso-C16)  (cytosol)
   Genes: WP_000833759.1 or SAG0033_RS0103470 or WP_000744288.1

129. isopentadecanoyl-Diacylglycerol kinase (IPDGK), EC 2.7.1.107
   1,2-Diisopentadecanoyl-sn-glycerol + ATP => ADP + H+ + 1,2-diisopentadecanoyl-sn-glycerol 3-phosphate (13-methyl-tetradecanoyl, iso-C15)  (cytosol)
   Genes: WP_000744288.1 or SAG0033_RS0103470 or WP_000833759.1

130. isotetradecanoyl-Diacylglycerol kinase (ITDGK), EC 2.7.1.107
   1,2-Diisotetradecanoyl-sn-glycerol + ATP => ADP + H+ + 1,2-diisotetradecanoyl-sn-glycerol 3-phosphate (12-methyl-tridecanoyl, iso-C14)  (cytosol)
   Genes: SAG0033_RS0103470 or WP_000833759.1 or WP_000744288.1

131. Lysolecithin 2,3-acylmutase (LPCHOL23AM)
   2-Acyl-Sn-Glycero-3-Phosphocholine <=> lysophosphatidylcholine  (cytosol)
   Genes: SAG0033_RS0106235 or glmM [WP_000521427.1]

132. CTP:N-methylethanolamine-phosphate cytidylyltransferase (MEAPCT)
   N-methylethanolaminium phosphate(1-) + CTP + H+ <=> CDP-N-methylethanolamine + Diphosphate  (cytosol)
   Genes: SAG0033_RS0106840 or WP_001865311.1

133. Phosphoethanolamine Cytidyltransferase (PETHCT), EC 2.7.7.14
   CTP + O-phosphonatoethanaminium(1-) + H+ => CDP-ethanolamine(1-) + Diphosphate  (cytosol)
   Genes: SAG0033_RS0105955

134. Alkyl Acylglycerol Phosphoethanolamine Transferase (AGLPET)
   1-alkyl 2-acylglycerol + CDP-ethanolamine(1-) + H+ => 1-alkyl 2-acylglycerol 3-phosphoethanolamine + CMP + H2O  (cytosol)
   Genes: WP_017767279.1 or SAG0033_RS0109250